One subsystem of AGORA2 Streptococcus mutans NLML8, a genome-scale metabolic model of Streptococcus mutans NLML8, version 2.01: 105 reactions and 6 genes.

1. 10-methyl-undecanoyl-ACPmalonyl-[acyl-carrier-protein] C-acyltransferase (decarboxylating), EC 2.3.1.41
   10-methyl-undecanoyl-ACP + proton + Malonyl-[acyl-carrier protein] => 12-methyl-3-oxo-tridecanoyl-ACP + acyl carrier protein + Carbon dioxide  (cytosol)
   Genes: SMU88_RS05385 and SMU88_RS05360

2. 12-methyl-3-oxo-tridecanoyl-ACPNADP+ oxidoreductase, EC 1.1.1.100
   12-methyl-3-oxo-tridecanoyl-ACP + proton + Nicotinamide adenine dinucleotide phosphate - reduced <=> 12-methyl-3-hydroxy-tridecanoyl-ACP + Nicotinamide adenine dinucleotide phosphate  (cytosol)
   Genes: SMU88_RS05365

3. 12-methyl-tridecanoyl-ACPmalonyl-[acyl-carrier-protein] C-acyltransferase (decarboxylating), EC 2.3.1.41
   12-methyl-tridecanoyl-ACP + proton + Malonyl-[acyl-carrier protein] => 14-methyl-3-oxo-pentadecanoyl-ACP + acyl carrier protein + Carbon dioxide  (cytosol)
   Genes: SMU88_RS05385 and SMU88_RS05360

4. 14-methyl-3-oxo-pentadecanoyl-ACPNADP+ oxidoreductase, EC 1.1.1.100
   14-methyl-3-oxo-pentadecanoyl-ACP + proton + Nicotinamide adenine dinucleotide phosphate - reduced <=> 14-methyl-3-hydroxy-pentadecanoyl-ACP + Nicotinamide adenine dinucleotide phosphate  (cytosol)
   Genes: SMU88_RS05365

5. 2-methylpropionyl-ACPmalonyl-[acyl-carrier-protein] C-acyltransferase (decarboxylating), EC 2.3.1.41
   2-methylpropionyl-ACP,isobutyryl-ACP + proton + Malonyl-[acyl-carrier protein] => 4-methyl-3-oxo-pentanoyl-ACP + acyl carrier protein + Carbon dioxide  (cytosol)
   Genes: SMU88_RS05385 and SMU88_RS05360

6. 4-methyl-3-oxo-pentanoyl-ACPNADP+ oxidoreductase, EC 1.1.1.100
   4-methyl-3-oxo-pentanoyl-ACP + proton + Nicotinamide adenine dinucleotide phosphate - reduced <=> 4-methyl-3-hydroxy-pentanoyl-ACP + Nicotinamide adenine dinucleotide phosphate  (cytosol)
   Genes: SMU88_RS05365

7. 3-methylbutanoyl-ACPmalonyl-[acyl-carrier-protein] C-acyltransferase (decarboxylating), EC 2.3.1.41
   3-methylbutanoyl-ACP,isovaleryl-ACP + proton + Malonyl-[acyl-carrier protein] => 5-methyl-3-oxo-hexanoyl-ACP + acyl carrier protein + Carbon dioxide  (cytosol)
   Genes: SMU88_RS05360 and SMU88_RS05385

8. 5-methyl-3-oxo-hexanoyl-ACPNADP+ oxidoreductase, EC 1.1.1.100
   5-methyl-3-oxo-hexanoyl-ACP + proton + Nicotinamide adenine dinucleotide phosphate - reduced <=> 5-methyl-3-hydroxy-hexanoyl-ACP + Nicotinamide adenine dinucleotide phosphate  (cytosol)
   Genes: SMU88_RS05365

9. 5-methyl-3-hydroxy-hexanoyl-ACP hydro-lyase, EC 4.2.1.59
   5-methyl-3-hydroxy-hexanoyl-ACP => 5-methyl-trans-hex-2-enoyl-ACP + Water  (cytosol)

10. 5-methyl-trans-hex-2-enoyl-ACPNAD+ oxidoreductase (A-specific), EC 1.3.1.9
   5-methyl-trans-hex-2-enoyl-ACP + proton + Nicotinamide adenine dinucleotide - reduced => 5-methyl-hexanoyl-ACP + Nicotinamide adenine dinucleotide  (cytosol)

11. 5-methyl-hexanoyl-ACPmalonyl-[acyl-carrier-protein] C-acyltransferase (decarboxylating), EC 2.3.1.41
   5-methyl-hexanoyl-ACP + proton + Malonyl-[acyl-carrier protein] => 7-methyl-3-oxo-octanoyl-ACP + acyl carrier protein + Carbon dioxide  (cytosol)
   Genes: SMU88_RS05385 and SMU88_RS05360

12. 7-methyl-3-oxo-octanoyl-ACPNADP+ oxidoreductase, EC 1.1.1.100
   7-methyl-3-oxo-octanoyl-ACP + proton + Nicotinamide adenine dinucleotide phosphate - reduced <=> 7-methyl-3-hydroxy-octanoyl-ACP + Nicotinamide adenine dinucleotide phosphate  (cytosol)
   Genes: SMU88_RS05365

13. 7-methyl-3-hydroxy-octanoyl-ACP hydro-lyase, EC 4.2.1.59
   7-methyl-3-hydroxy-octanoyl-ACP => 7-methyl-trans-oct-2-enoyl-ACP + Water  (cytosol)

14. 7-methyl-trans-oct-2-enoyl-ACPNAD+ oxidoreductase (A-specific), EC 1.3.1.9
   7-methyl-trans-oct-2-enoyl-ACP + proton + Nicotinamide adenine dinucleotide - reduced => 7-methyl-octanoyl-ACP + Nicotinamide adenine dinucleotide  (cytosol)

15. 7-methyl-octanoyl-ACPmalonyl-[acyl-carrier-protein] C-acyltransferase (decarboxylating), EC 2.3.1.41
   7-methyl-octanoyl-ACP + proton + Malonyl-[acyl-carrier protein] => 9-methyl-3-oxo-decanoyl-ACP + acyl carrier protein + Carbon dioxide  (cytosol)
   Genes: SMU88_RS05360 and SMU88_RS05385

16. 9-methyl-3-oxo-decanoyl-ACPNADP+ oxidoreductase, EC 1.1.1.100
   9-methyl-3-oxo-decanoyl-ACP + proton + Nicotinamide adenine dinucleotide phosphate - reduced <=> 9-methyl-3-hydroxy-decanoyl-ACP + Nicotinamide adenine dinucleotide phosphate  (cytosol)
   Genes: SMU88_RS05365

17. 9-methyl-3-hydroxy-decanoyl-ACP hydro-lyase, EC 4.2.1.59
   9-methyl-3-hydroxy-decanoyl-ACP => 9-methyl-trans-dec-2-enoyl-ACP + Water  (cytosol)

18. 9-methyl-trans-dec-2-enoyl-ACPNAD+ oxidoreductase (A-specific), EC 1.3.1.9
   9-methyl-trans-dec-2-enoyl-ACP + proton + Nicotinamide adenine dinucleotide - reduced => 9-methyl-decanoyl-ACP + Nicotinamide adenine dinucleotide  (cytosol)

19. 9-methyl-decanoyl-ACPmalonyl-[acyl-carrier-protein] C-acyltransferase (decarboxylating), EC 2.3.1.41
   9-methyl-decanoyl-ACP + proton + Malonyl-[acyl-carrier protein] => 11-methyl-3-oxo-dodecanoyl-ACP + acyl carrier protein + Carbon dioxide  (cytosol)
   Genes: SMU88_RS05385 and SMU88_RS05360

20. 11-methyl-3-oxo-dodecanoyl-ACPNADP+ oxidoreductase, EC 1.1.1.100
   11-methyl-3-oxo-dodecanoyl-ACP + proton + Nicotinamide adenine dinucleotide phosphate - reduced <=> 11-methyl-3-hydroxy-dodecanoyl-ACP + Nicotinamide adenine dinucleotide phosphate  (cytosol)
   Genes: SMU88_RS05365

21. 11-methyl-3-hydroxy-dodecanoyl-ACP hydro-lyase, EC 4.2.1.59
   11-methyl-3-hydroxy-dodecanoyl-ACP => 11-methyl-trans-dodec-2-enoyl-ACP + Water  (cytosol)

22. 11-methyl-trans-dodec-2-enoyl-ACPNAD+ oxidoreductase (A-specific), EC 1.3.1.9
   11-methyl-trans-dodec-2-enoyl-ACP + proton + Nicotinamide adenine dinucleotide - reduced => 11-methyl-dodecanoyl-ACP + Nicotinamide adenine dinucleotide  (cytosol)

23. 11-methyl-dodecanoyl-ACPmalonyl-[acyl-carrier-protein] C-acyltransferase (decarboxylating), EC 2.3.1.41
   11-methyl-dodecanoyl-ACP + proton + Malonyl-[acyl-carrier protein] => 13-methyl-3-oxo-tetra-decanoyl-ACP + acyl carrier protein + Carbon dioxide  (cytosol)
   Genes: SMU88_RS05360 and SMU88_RS05385

24. 13-methyl-3-oxo-tetra-decanoyl-ACPNADP+ oxidoreductase, EC 1.1.1.100
   13-methyl-3-oxo-tetra-decanoyl-ACP + proton + Nicotinamide adenine dinucleotide phosphate - reduced <=> 13-methyl-3-hydroxy-tetra-decanoyl-ACP + Nicotinamide adenine dinucleotide phosphate  (cytosol)
   Genes: SMU88_RS05365

25. 13-methyl-3-hydroxy-tetra-decanoyl-ACP hydro-lyase, EC 4.2.1.59
   13-methyl-3-hydroxy-tetra-decanoyl-ACP => 13-methyl-trans-tetra-dec-2-enoyl-ACP + Water  (cytosol)

26. 13-methyl-trans-tetra-dec-2-enoyl-ACPNAD+ oxidoreductase (A-specific), EC 1.3.1.9
   13-methyl-trans-tetra-dec-2-enoyl-ACP + proton + Nicotinamide adenine dinucleotide - reduced => 13-methyl-tetra-decanoyl-ACP + Nicotinamide adenine dinucleotide  (cytosol)

27. 13-methyl-tetra-decanoyl-ACPmalonyl-[acyl-carrier-protein] C-acyltransferase (decarboxylating), EC 2.3.1.41
   13-methyl-tetra-decanoyl-ACP + proton + Malonyl-[acyl-carrier protein] => 15-methyl-3-oxo-hexa-decanoyl-ACP + acyl carrier protein + Carbon dioxide  (cytosol)
   Genes: SMU88_RS05360 and SMU88_RS05385

28. 15-methyl-3-oxo-hexa-decanoyl-ACPNADP+ oxidoreductase, EC 1.1.1.100
   15-methyl-3-oxo-hexa-decanoyl-ACP + proton + Nicotinamide adenine dinucleotide phosphate - reduced <=> 15-methyl-3-hydroxy-hexa-decanoyl-ACP + Nicotinamide adenine dinucleotide phosphate  (cytosol)
   Genes: SMU88_RS05365

29. 15-methyl-3-hydroxy-hexa-decanoyl-ACP hydro-lyase, EC 4.2.1.59
   15-methyl-3-hydroxy-hexa-decanoyl-ACP => 15-methyl-trans-hexa-dec-2-enoyl-ACP + Water  (cytosol)

30. 15-methyl-trans-hexa-dec-2-enoyl-ACPNAD+ oxidoreductase (A-specific), EC 1.3.1.9
   15-methyl-trans-hexa-dec-2-enoyl-ACP + proton + Nicotinamide adenine dinucleotide - reduced => 15-methyl-hexa-decanoyl-ACP + Nicotinamide adenine dinucleotide  (cytosol)

31. 4-methyl-3-oxo-hexanoyl-ACPmalonyl-[acyl-carrier-protein] C-acyltransferase (decarboxylating), EC 2.3.1.41
   2-methylbutanoyl-ACP,2-methylbutyryl-ACP + proton + Malonyl-[acyl-carrier protein] => 4-methyl-3-oxo-hexanoyl-ACP + acyl carrier protein + Carbon dioxide  (cytosol)
   Genes: SMU88_RS05360 and SMU88_RS05385

32. 4-methyl-3-oxo-hexanoyl-ACPNADP+ oxidoreductase, EC 1.1.1.100
   4-methyl-3-oxo-hexanoyl-ACP + proton + Nicotinamide adenine dinucleotide phosphate - reduced <=> 4-methyl-3-hydroxy-hexanoyl-ACP + Nicotinamide adenine dinucleotide phosphate  (cytosol)
   Genes: SMU88_RS05365

33. 4-methyl-3-hydroxy-hexanoyl-ACP hydro-lyase, EC 4.2.1.59
   4-methyl-3-hydroxy-hexanoyl-ACP => 4-methyl-trans-hex-2-enoyl-ACP + Water  (cytosol)

34. 4-methyl-trans-hex-2-enoyl-ACPNAD+ oxidoreductase (A-specific), EC 1.3.1.9
   4-methyl-trans-hex-2-enoyl-ACP + proton + Nicotinamide adenine dinucleotide - reduced => 4-methyl-hexanoyl-ACP + Nicotinamide adenine dinucleotide  (cytosol)

35. 4-methyl-hexanoyl-ACPmalonyl-[acyl-carrier-protein] C-acyltransferase (decarboxylating), EC 2.3.1.41
   4-methyl-hexanoyl-ACP + proton + Malonyl-[acyl-carrier protein] => 6-methyl-3-oxo-octanoyl-ACP + acyl carrier protein + Carbon dioxide  (cytosol)
   Genes: SMU88_RS05385 and SMU88_RS05360

36. 6-methyl-3-oxo-octanoyl-ACPNADP+ oxidoreductase, EC 1.1.1.100
   6-methyl-3-oxo-octanoyl-ACP + proton + Nicotinamide adenine dinucleotide phosphate - reduced <=> 6-methyl-3-hydroxy-octanoyl-ACP + Nicotinamide adenine dinucleotide phosphate  (cytosol)
   Genes: SMU88_RS05365

37. 6-methyl-3-hydroxy-octanoyl-ACP hydro-lyase, EC 4.2.1.59
   6-methyl-3-hydroxy-octanoyl-ACP => 6-methyl-trans-oct-2-enoyl-ACP + Water  (cytosol)

38. 6-methyl-trans-oct-2-enoyl-ACPNAD+ oxidoreductase (A-specific), EC 1.3.1.9
   6-methyl-trans-oct-2-enoyl-ACP + proton + Nicotinamide adenine dinucleotide - reduced => 6-methyl-octanoyl-ACP + Nicotinamide adenine dinucleotide  (cytosol)

39. 6-methyl-octanoyl-ACPmalonyl-[acyl-carrier-protein] C-acyltransferase (decarboxylating), EC 2.3.1.41
   6-methyl-octanoyl-ACP + proton + Malonyl-[acyl-carrier protein] => 8-methyl-3-oxo-decanoyl-ACP + acyl carrier protein + Carbon dioxide  (cytosol)
   Genes: SMU88_RS05360 and SMU88_RS05385

40. 8-methyl-3-oxo-decanoyl-ACPNADP+ oxidoreductase, EC 1.1.1.100
   8-methyl-3-oxo-decanoyl-ACP + proton + Nicotinamide adenine dinucleotide phosphate - reduced <=> 8-methyl-3-hydroxy-decanoyl-ACP + Nicotinamide adenine dinucleotide phosphate  (cytosol)
   Genes: SMU88_RS05365

41. 8-methyl-3-hydroxy-decanoyl-ACP hydro-lyase, EC 4.2.1.59
   8-methyl-3-hydroxy-decanoyl-ACP => 8-methyl-trans-dec-2-enoyl-ACP + Water  (cytosol)

42. 8-methyl-trans-dec-2-enoyl-ACPNAD+ oxidoreductase (A-specific), EC 1.3.1.9
   8-methyl-trans-dec-2-enoyl-ACP + proton + Nicotinamide adenine dinucleotide - reduced => 8-methyl-decanoyl-ACP + Nicotinamide adenine dinucleotide  (cytosol)

43. 8-methyl-decanoyl-ACPmalonyl-[acyl-carrier-protein] C-acyltransferase (decarboxylating), EC 2.3.1.41
   8-methyl-decanoyl-ACP + proton + Malonyl-[acyl-carrier protein] => 10-methyl-3-oxo-dodecanoyl-ACP + acyl carrier protein + Carbon dioxide  (cytosol)
   Genes: SMU88_RS05360 and SMU88_RS05385

44. 10-methyl-3-oxo-dodecanoyl-ACPNADP+ oxidoreductase, EC 1.1.1.100
   10-methyl-3-oxo-dodecanoyl-ACP + proton + Nicotinamide adenine dinucleotide phosphate - reduced <=> 10-methyl-3-hydroxy-dodecanoyl-ACP + Nicotinamide adenine dinucleotide phosphate  (cytosol)
   Genes: SMU88_RS05365

45. 10-methyl-3-hydroxy-dodecanoyl-ACP hydro-lyase, EC 4.2.1.59
   10-methyl-3-hydroxy-dodecanoyl-ACP => 10-methyl-trans-dodec-2-enoyl-ACP + Water  (cytosol)

46. 10-methyl-trans-dodec-2-enoyl-ACPNAD+ oxidoreductase (A-specific), EC 1.3.1.9
   10-methyl-trans-dodec-2-enoyl-ACP + proton + Nicotinamide adenine dinucleotide - reduced => 10-methyl-dodecanoyl-ACP + Nicotinamide adenine dinucleotide  (cytosol)

47. 10-methyl-dodecanoyl-ACPmalonyl-[acyl-carrier-protein] C-acyltransferase (decarboxylating), EC 2.3.1.41
   10-methyl-dodecanoyl-ACP + proton + Malonyl-[acyl-carrier protein] => 12-methyl-3-oxo-tetra-decanoyl-ACP + acyl carrier protein + Carbon dioxide  (cytosol)
   Genes: SMU88_RS05385 and SMU88_RS05360

48. 12-methyl-3-oxo-tetra-decanoyl-ACPNADP+ oxidoreductase, EC 1.1.1.100
   12-methyl-3-oxo-tetra-decanoyl-ACP + proton + Nicotinamide adenine dinucleotide phosphate - reduced <=> 12-methyl-3-hydroxy-tetra-decanoyl-ACP + Nicotinamide adenine dinucleotide phosphate  (cytosol)
   Genes: SMU88_RS05365

49. 12-methyl-3-hydroxy-tetra-decanoyl-ACP hydro-lyase, EC 4.2.1.59
   12-methyl-3-hydroxy-tetra-decanoyl-ACP => 12-methyl-trans-tetra-dec-2-enoyl-ACP + Water  (cytosol)

50. 12-methyl-trans-tetra-dec-2-enoyl-ACPNAD+ oxidoreductase (A-specific), EC 1.3.1.9
   12-methyl-trans-tetra-dec-2-enoyl-ACP + proton + Nicotinamide adenine dinucleotide - reduced => 12-methyl-tetra-decanoyl-ACP + Nicotinamide adenine dinucleotide  (cytosol)

51. 12-methyl-tetra-decanoyl-ACPmalonyl-[acyl-carrier-protein] C-acyltransferase (decarboxylating), EC 2.3.1.41
   12-methyl-tetra-decanoyl-ACP + proton + Malonyl-[acyl-carrier protein] => 14-methyl-3-oxo-hexa-decanoyl-ACP + acyl carrier protein + Carbon dioxide  (cytosol)
   Genes: SMU88_RS05360 and SMU88_RS05385

52. 14-methyl-3-oxo-hexa-decanoyl-ACPNADP+ oxidoreductase, EC 1.1.1.100
   14-methyl-3-oxo-hexa-decanoyl-ACP + proton + Nicotinamide adenine dinucleotide phosphate - reduced <=> 14-methyl-3-hydroxy-hexa-decanoyl-ACP + Nicotinamide adenine dinucleotide phosphate  (cytosol)
   Genes: SMU88_RS05365

53. 14-methyl-3-hydroxy-hexa-decanoyl-ACP hydro-lyase, EC 4.2.1.59
   14-methyl-3-hydroxy-hexa-decanoyl-ACP => 14-methyl-trans-hexa-dec-2-enoyl-ACP + Water  (cytosol)

54. 14-methyl-trans-hexa-dec-2-enoyl-ACPNAD+ oxidoreductase (A-specific), EC 1.3.1.9
   14-methyl-trans-hexa-dec-2-enoyl-ACP + proton + Nicotinamide adenine dinucleotide - reduced => 14-methyl-hexa-decanoyl-ACP + Nicotinamide adenine dinucleotide  (cytosol)

55. 4-methyl-pentanoyl-ACPmalonyl-[acyl-carrier-protein] C-acyltransferase (decarboxylating), EC 2.3.1.41
   4-methyl-pentanoyl-ACP + proton + Malonyl-[acyl-carrier protein] => 6-methyl-3-oxo-heptanoyl-ACP + acyl carrier protein + Carbon dioxide  (cytosol)
   Genes: SMU88_RS05385 and SMU88_RS05360

56. 6-methyl-3-oxo-heptanoyl-ACPNADP+ oxidoreductase, EC 1.1.1.100
   6-methyl-3-oxo-heptanoyl-ACP + proton + Nicotinamide adenine dinucleotide phosphate - reduced <=> 6-methyl-3-hydroxy-heptanoyl-ACP + Nicotinamide adenine dinucleotide phosphate  (cytosol)
   Genes: SMU88_RS05365

57. 6-methyl-heptanoyl-ACPmalonyl-[acyl-carrier-protein] C-acyltransferase (decarboxylating), EC 2.3.1.41
   6-methyl-heptanoyl-ACP + proton + Malonyl-[acyl-carrier protein] => 8-methyl-3-oxo-nonanoyl-ACP + acyl carrier protein + Carbon dioxide  (cytosol)
   Genes: SMU88_RS05360 and SMU88_RS05385

58. 8-methyl-3-oxo-nonanoyl-ACPNADP+ oxidoreductase, EC 1.1.1.100
   8-methyl-3-oxo-nonanoyl-ACP + proton + Nicotinamide adenine dinucleotide phosphate - reduced <=> 8-methyl-3-hydroxy-nonanoyl-ACP + Nicotinamide adenine dinucleotide phosphate  (cytosol)
   Genes: SMU88_RS05365

59. 8-methyl-nonanoyl-ACPmalonyl-[acyl-carrier-protein] C-acyltransferase (decarboxylating), EC 2.3.1.41
   8-methyl-nonanoyl-ACP + proton + Malonyl-[acyl-carrier protein] => 10-methyl-3-oxo-undecanoyl-ACP + acyl carrier protein + Carbon dioxide  (cytosol)
   Genes: SMU88_RS05385 and SMU88_RS05360

60. 10-methyl-3-oxo-undecanoyl-ACPNADP+ oxidoreductase, EC 1.1.1.100
   10-methyl-3-oxo-undecanoyl-ACP + proton + Nicotinamide adenine dinucleotide phosphate - reduced <=> 10-methyl-3-hydroxy-undecanoyl-ACP + Nicotinamide adenine dinucleotide phosphate  (cytosol)
   Genes: SMU88_RS05365

61. 3-hydroxyacyl-CoA dehydratase (3-hydroxybutanoyl-CoA), EC 4.2.1.17
   (S)-3-hydroxybutanoyl-CoA(4-) <=> crotonoyl-CoA(4-) + Water  (cytosol)
   Genes: WP_002273005.1

62. 3-hydroxyacyl-CoA dehydratase (3-hydroxyisobutyryl-CoA), EC 4.2.1.17
   2-Methylprop-2-enoyl-CoA + Water => (S)-3-Hydroxyisobutyryl-CoA  (cytosol)
   Genes: WP_002273005.1

63. 3-hydroxyacyl-CoA dehydratase (3-hydroxyoctanoyl-CoA), EC 4.2.1.17
   (S)-3-Hydroxyoctanoyl-CoA <=> Water + trans-Oct-2-enoyl-CoA  (cytosol)
   Genes: WP_002273005.1

64. 3-hydroxyacyl-CoA dehydratase (3-hydroxydecanoyl-CoA), EC 4.2.1.17
   (S)-3-Hydroxydecanoyl-CoA <=> trans-Dec-2-enoyl-CoA + Water  (cytosol)
   Genes: WP_002273005.1

65. 3-hydroxyacyl-CoA dehydratase (3-hydroxydodecanoyl-CoA), EC 4.2.1.17
   (S)-3-Hydroxydodecanoyl-CoA <=> trans-Dodec-2-enoyl-CoA + Water  (cytosol)
   Genes: WP_002273005.1

66. 3-hydroxyacyl-CoA dehydratase (3-hydroxytetradecanoyl-CoA), EC 4.2.1.17
   (S)-3-Hydroxytetradecanoyl-CoA <=> Water + trans-Tetradec-2-enoyl-CoA  (cytosol)
   Genes: WP_002273005.1

67. 3-hydroxyacyl-CoA dehydratase (3-hydroxyhexadecanoyl-CoA), EC 4.2.1.17
   (S)-3-Hydroxyhexadecanoyl-CoA <=> Water + trans-Hexadec-2-enoyl-CoA  (cytosol)
   Genes: WP_002273005.1

68. 2-Methylprop-2-enoyl-CoA (2-Methylbut-2-enoyl-CoA), EC 4.2.1.17
   2-methylcrotonoyl-CoA(4-) + Water <=> (2S,3S)-3-hydroxy-2-methylbutanoyl-CoA(4-)  (cytosol)
   Genes: WP_002273005.1

69. beta-ketoacyl-ACP synthase, EC 2.3.1.41
   Acetyl-ACP + proton + Malonyl-[acyl-carrier protein] => acyl carrier protein + Acetoacetyl-ACP + Carbon dioxide  (cytosol)
   Genes: SMU88_RS05360 and SMU88_RS05385

70. 3-oxoacyl-[acyl-carrier-protein] reductase (n-C4:0), EC 1.1.1.100
   Acetoacetyl-ACP + proton + Nicotinamide adenine dinucleotide phosphate - reduced <=> (3R)-3-Hydroxyacyl-[acyl-carrier protein] + Nicotinamide adenine dinucleotide phosphate  (cytosol)
   Genes: SMU88_RS05365

71. 3-hydroxyacyl-[acyl-carrier-protein] dehydratase (n-C4:0), EC 4.2.1.59
   (3R)-3-Hydroxyacyl-[acyl-carrier protein] => But-2-enoyl-[acyl-carrier protein] + Water  (cytosol)

72. enoyl-[acyl-carrier-protein] reductase (NADH) (n-C4:0), EC 1.3.1.9
   But-2-enoyl-[acyl-carrier protein] + proton + Nicotinamide adenine dinucleotide - reduced => Butyryl-ACP (n-C4:0ACP) + Nicotinamide adenine dinucleotide  (cytosol)

73. 3-oxoacyl-[acyl-carrier-protein] synthase (n-C6:0), EC 2.3.1.41
   Butyryl-ACP (n-C4:0ACP) + proton + Malonyl-[acyl-carrier protein] => 3-Oxohexanoyl-[acyl-carrier protein] + acyl carrier protein + Carbon dioxide  (cytosol)
   Genes: SMU88_RS05360 and SMU88_RS05385

74. 3-oxoacyl-[acyl-carrier-protein] reductase (n-C6:0), EC 1.1.1.100
   3-Oxohexanoyl-[acyl-carrier protein] + proton + Nicotinamide adenine dinucleotide phosphate - reduced <=> (R)-3-Hydroxyhexanoyl-[acyl-carrier protein] + Nicotinamide adenine dinucleotide phosphate  (cytosol)
   Genes: SMU88_RS05365

75. 3-hydroxyacyl-[acyl-carrier-protein] dehydratase (n-C6:0), EC 4.2.1.59
   (R)-3-Hydroxyhexanoyl-[acyl-carrier protein] => Water + trans-Hex-2-enoyl-[acyl-carrier protein]  (cytosol)

76. enoyl-[acyl-carrier-protein] reductase (NADH) (n-C6:0), EC 1.3.1.9
   proton + Nicotinamide adenine dinucleotide - reduced + trans-Hex-2-enoyl-[acyl-carrier protein] => Hexanoyl-ACP (n-C6:0ACP) + Nicotinamide adenine dinucleotide  (cytosol)

77. 3-oxoacyl-[acyl-carrier-protein] synthase (n-C8:0), EC 2.3.1.41
   proton + Hexanoyl-ACP (n-C6:0ACP) + Malonyl-[acyl-carrier protein] => 3-Oxooctanoyl-[acyl-carrier protein] + acyl carrier protein + Carbon dioxide  (cytosol)
   Genes: SMU88_RS05360 and SMU88_RS05385

78. 3-oxoacyl-[acyl-carrier-protein] reductase (n-C8:0), EC 1.1.1.100
   3-Oxooctanoyl-[acyl-carrier protein] + proton + Nicotinamide adenine dinucleotide phosphate - reduced <=> (R)-3-Hydroxyoctanoyl-[acyl-carrier protein] + Nicotinamide adenine dinucleotide phosphate  (cytosol)
   Genes: SMU88_RS05365

79. 3-hydroxyacyl-[acyl-carrier-protein] dehydratase (n-C8:0), EC 4.2.1.59
   (R)-3-Hydroxyoctanoyl-[acyl-carrier protein] => Water + trans-Oct-2-enoyl-[acyl-carrier protein]  (cytosol)

80. enoyl-[acyl-carrier-protein] reductase (NADH) (n-C8:0), EC 1.3.1.9
   proton + Nicotinamide adenine dinucleotide - reduced + trans-Oct-2-enoyl-[acyl-carrier protein] => Nicotinamide adenine dinucleotide + Octanoyl-ACP (n-C8:0ACP)  (cytosol)

81. 3-oxoacyl-[acyl-carrier-protein] synthase (n-C10:0), EC 2.3.1.41
   proton + Malonyl-[acyl-carrier protein] + Octanoyl-ACP (n-C8:0ACP) => 3-Oxodecanoyl-[acyl-carrier protein] + acyl carrier protein + Carbon dioxide  (cytosol)
   Genes: SMU88_RS05360 and SMU88_RS05385

82. 3-oxoacyl-[acyl-carrier-protein] reductase (n-C10:0), EC 1.1.1.100
   3-Oxodecanoyl-[acyl-carrier protein] + proton + Nicotinamide adenine dinucleotide phosphate - reduced <=> (R)-3-Hydroxydecanoyl-[acyl-carrier protein] + Nicotinamide adenine dinucleotide phosphate  (cytosol)
   Genes: SMU88_RS05365

83. 3-hydroxyacyl-[acyl-carrier-protein] dehydratase (n-C10:0), EC 4.2.1.59
   (R)-3-Hydroxydecanoyl-[acyl-carrier protein] => Water + trans-Dec-2-enoyl-[acyl-carrier protein]  (cytosol)

84. enoyl-[acyl-carrier-protein] reductase (NADH) (n-C10:0), EC 1.3.1.9
   proton + Nicotinamide adenine dinucleotide - reduced + trans-Dec-2-enoyl-[acyl-carrier protein] => Decanoyl-ACP (n-C10:0ACP) + Nicotinamide adenine dinucleotide  (cytosol)

85. 3-oxoacyl-[acyl-carrier-protein] synthase (n-C12:0), EC 2.3.1.41
   Decanoyl-ACP (n-C10:0ACP) + proton + Malonyl-[acyl-carrier protein] => 3-Oxododecanoyl-[acyl-carrier protein] + acyl carrier protein + Carbon dioxide  (cytosol)
   Genes: SMU88_RS05360 and SMU88_RS05385

86. 3-oxoacyl-[acyl-carrier-protein] reductase (n-C12:0), EC 1.1.1.100
   3-Oxododecanoyl-[acyl-carrier protein] + proton + Nicotinamide adenine dinucleotide phosphate - reduced <=> (R)-3-Hydroxydodecanoyl-[acyl-carrier protein] + Nicotinamide adenine dinucleotide phosphate  (cytosol)
   Genes: SMU88_RS05365

87. 3-hydroxyacyl-[acyl-carrier-protein] dehydratase (n-C12:0), EC 4.2.1.59
   (R)-3-Hydroxydodecanoyl-[acyl-carrier protein] => Water + trans-Dodec-2-enoyl-[acyl-carrier protein]  (cytosol)

88. enoyl-[acyl-carrier-protein] reductase (NADH) (n-C12:0), EC 1.3.1.9
   proton + Nicotinamide adenine dinucleotide - reduced + trans-Dodec-2-enoyl-[acyl-carrier protein] => Dodecanoyl-ACP (n-C12:0ACP) + Nicotinamide adenine dinucleotide  (cytosol)

89. 3-oxoacyl-[acyl-carrier-protein] synthase (n-C14:0), EC 2.3.1.41
   Dodecanoyl-ACP (n-C12:0ACP) + proton + Malonyl-[acyl-carrier protein] => 3-Oxotetradecanoyl-[acyl-carrier protein] + acyl carrier protein + Carbon dioxide  (cytosol)
   Genes: SMU88_RS05385 and SMU88_RS05360

90. 3-oxoacyl-[acyl-carrier-protein] reductase (n-C14:0), EC 1.1.1.100
   3-Oxotetradecanoyl-[acyl-carrier protein] + proton + Nicotinamide adenine dinucleotide phosphate - reduced <=> (R)-3-Hydroxytetradecanoyl-[acyl-carrier protein] + Nicotinamide adenine dinucleotide phosphate  (cytosol)
   Genes: SMU88_RS05365

91. 3-hydroxyacyl-[acyl-carrier-protein] dehydratase (n-C14:0), EC 4.2.1.59
   (R)-3-Hydroxytetradecanoyl-[acyl-carrier protein] => Water + trans-Tetradec-2-enoyl-[acyl-carrier protein]  (cytosol)

92. enoyl-[acyl-carrier-protein] reductase (NADH) (n-C14:0), EC 1.3.1.9
   proton + Nicotinamide adenine dinucleotide - reduced + trans-Tetradec-2-enoyl-[acyl-carrier protein] => Myristoyl-ACP (n-C14:0ACP) + Nicotinamide adenine dinucleotide  (cytosol)

93. 3-oxoacyl-[acyl-carrier-protein] synthase (n-C16:0), EC 2.3.1.41
   proton + Malonyl-[acyl-carrier protein] + Myristoyl-ACP (n-C14:0ACP) => 3-Oxohexadecanoyl-[acyl-carrier protein] + acyl carrier protein + Carbon dioxide  (cytosol)
   Genes: SMU88_RS05385 and SMU88_RS05360

94. 3-oxoacyl-[acyl-carrier-protein] reductase (n-C16:0), EC 1.1.1.100
   3-Oxohexadecanoyl-[acyl-carrier protein] + proton + Nicotinamide adenine dinucleotide phosphate - reduced <=> R-3-hydroxypalmitoyl-[acyl-carrier protein] + Nicotinamide adenine dinucleotide phosphate  (cytosol)
   Genes: SMU88_RS05365

95. 3-hydroxyacyl-[acyl-carrier-protein] dehydratase (n-C16:0), EC 4.2.1.59
   R-3-hydroxypalmitoyl-[acyl-carrier protein] => Water + trans-Hexadec-2-enoyl-[acyl-carrier protein]  (cytosol)

96. enoyl-[acyl-carrier-protein] reductase (NADH) (n-C16:0), EC 1.3.1.9
   proton + Nicotinamide adenine dinucleotide - reduced + trans-Hexadec-2-enoyl-[acyl-carrier protein] => Nicotinamide adenine dinucleotide + Palmitoyl-ACP (n-C16:0ACP)  (cytosol)

97. 3-oxoacyl-[acyl-carrier-protein] synthase (n-C18:0), EC 2.3.1.41
   proton + Malonyl-[acyl-carrier protein] + Palmitoyl-ACP (n-C16:0ACP) => 3-Oxooctadecanoyl-[acyl-carrier protein] + acyl carrier protein + Carbon dioxide  (cytosol)
   Genes: SMU88_RS05385 and SMU88_RS05360

98. 3-oxoacyl-[acyl-carrier-protein] reductase (n-C18:0), EC 1.1.1.100
   3-Oxooctadecanoyl-[acyl-carrier protein] + proton + Nicotinamide adenine dinucleotide phosphate - reduced <=> (R)-3-Hydroxyoctadecanoyl-[acyl-carrier protein] + Nicotinamide adenine dinucleotide phosphate  (cytosol)
   Genes: SMU88_RS05365

99. 3-hydroxyacyl-[acyl-carrier-protein] dehydratase (n-C18:0), EC 4.2.1.59
   (R)-3-Hydroxyoctadecanoyl-[acyl-carrier protein] => Water + trans-octadec-2-enoyl-[acyl-carrier protein]  (cytosol)

100. enoyl-[acyl-carrier-protein] reductase (NADH) (n-C18:0), EC 1.3.1.9
   proton + Nicotinamide adenine dinucleotide - reduced + trans-octadec-2-enoyl-[acyl-carrier protein] => Nicotinamide adenine dinucleotide + Octadecanoyl-ACP (n-C18:0ACP)  (cytosol)

101. Palmitoyl Coenzyme A Hydrolase
   docosanoylcoa + Water <=> Coenzyme A + Behenic acid + proton  (cytosol)
   Genes: WP_002300204.1 or SMU88_RS09200

102. Palmitoyl Coenzyme A Hydrolase, EC 3.1.2.2
   Water + tetracosanoyl-CoA (n-C24:0CoA) <=> Coenzyme A + proton + lignocerate  (cytosol)
   Genes: WP_002300204.1 or SMU88_RS09200

103. RE3237
   Water + nervonyl coenzyme A <=> Coenzyme A + proton + nervonate  (cytosol)
   Genes: WP_002300204.1 or SMU88_RS09200

104. RE3238
   11-cis-eicosenoyl-CoA + Water <=> Eicosenoic acid + Coenzyme A + proton  (cytosol)
   Genes: SMU88_RS09200 or WP_002300204.1

105. RE3239
   cis-13-docosenoyl-CoA + Water <=> Coenzyme A + docosenoic acid (C22:1) + proton  (cytosol)
   Genes: WP_002300204.1 or SMU88_RS09200

Genes: SMU88_RS05365, SMU88_RS05360, SMU88_RS05385, WP_002273005.1, WP_002300204.1, SMU88_RS09200

Subsystem: Fatty acid synthesis